Lactobacillus pentosus strain SLC13 (Tjmoutinho/Lactobacillus): Glycolysis / Gluconeogenesis
Organism: Lactiplantibacillus pentosus
22 reactions and 44 genes.
The model file names no subsystems; reactions are grouped by the subsystem or pathway that their identifiers have in BiGG, VMH, KEGG or MetaCyc, so a group may be only a fragment of its pathway.

reaction | equation | compartment | EC | gene rule | PMID
rxn00247_c: ATP:oxaloacetate carboxy-lyase (transphosphorylating;phosphoenolpyruvate-forming) | ATP + Oxaloacetate => ADP + CO2 + Phosphoenolpyruvate | cytosol | 4.1.1.49 | 1589_._15_._peg_._1985 | -
rxn00519_c: ITP:oxaloacetate carboxy-lyase (adding ITP; phosphoenolpyruvate-forming) | Oxaloacetate + ITP <=> CO2 + Phosphoenolpyruvate + IDP | cytosol | 4.1.1.32 | 1589_._15_._peg_._222 | -
rxn00148_c: ATP:pyruvate 2-O-phosphotransferase | ATP + Pyruvate <=> ADP + Phosphoenolpyruvate + H+ | cytosol | 2.7.1.40 | 1589_._15_._peg_._3343 | -
rxn00459_c: 2-phospho-D-glycerate hydro-lyase (phosphoenolpyruvate-forming) | 2-Phospho-D-glycerate <=> H2O + Phosphoenolpyruvate | cytosol | 4.2.1.11 | 1589_._15_._peg_._981 | -
rxn03482_c: Salicin 6-phosphate glucohydrolase | H2O + Salicin-6P => beta-D-Glucose 6-phosphate + Saligenin | cytosol | 3.2.1.86 | (1589_._15_._peg_._1877 or 1589_._15_._peg_._1878 or 1589_._15_._peg_._2268 or 1589_._15_._peg_._2376 or 1589_._15_._peg_._2585 or 1589_._15_._peg_._2586 or 1589_._15_._peg_._877) or (1589_._15_._peg_._1877 or 1589_._15_._peg_._1878 or 1589_._15_._peg_._2268 or 1589_._15_._peg_._2376 or 1589_._15_._peg_._2585 or 1589_._15_._peg_._2586 or 1589_._15_._peg_._877) | -
rxn02380_c: beta-D-Glucose 6-phosphate ketol-isomerase | beta-D-Glucose 6-phosphate <=> D-fructose-6-phosphate | cytosol | 5.3.1.9 | 1589_._15_._peg_._2843 | -
rxn01169_c: ATP:beta-D-glucose 6-phosphotransferase | ATP + beta-D-Glucose <=> ADP + H+ + beta-D-Glucose 6-phosphate | cytosol | 2.7.1.1, 2.7.1.2 | 1589_._15_._peg_._263 | -
rxn01977_c: alpha-D-Glucose 6-phosphate ketol-isomerase | D-glucose-6-phosphate <=> beta-D-Glucose 6-phosphate | cytosol | 5.1.3.15, 5.3.1.9 | 1589_._15_._peg_._2843 | -
rxn00781_c: D-Glyceraldehyde-3-phosphate:NAD+ oxidoreductase(phosphorylating) | NAD + Phosphate + Glyceraldehyde3-phosphate <=> NADH + H+ + 1,3-Bisphospho-D-glycerate | cytosol | 1.2.1.12, 1.2.1.59 | 1589_._15_._peg_._984 | -
rxn01100_c: ATP:3-phospho-D-glycerate 1-phosphotransferase | ATP + 3-Phosphoglycerate <=> ADP + 1,3-Bisphospho-D-glycerate | cytosol | 2.7.2.3 | 1589_._15_._peg_._983 | -
rxn00305_c: GTP:oxaloacetate carboxy-lyase (adding GTP;phosphoenolpyruvate-forming) | Oxaloacetate + GTP => CO2 + GDP + Phosphoenolpyruvate | cytosol | 4.1.1.32 | 1589_._15_._peg_._222 | -
rxn00499_c: (S)-Lactate:NAD+ oxidoreductase | NAD + L-Lactate <=> NADH + Pyruvate + H+ | cytosol | 1.1.1.27 | (1589_._15_._peg_._1230 or 1589_._15_._peg_._1376 or 1589_._15_._peg_._2902 or 1589_._15_._peg_._559 or 1589_._15_._peg_._708) or (1589_._15_._peg_._1230 or 1589_._15_._peg_._1376 or 1589_._15_._peg_._2902 or 1589_._15_._peg_._559 or 1589_._15_._peg_._708) | -
rxn00011_c: pyruvate:thiamin diphosphate acetaldehydetransferase (decarboxylating) | Pyruvate + TPP + H+ => CO2 + 2-Hydroxyethyl-ThPP | cytosol | 1.2.4.1, 2.2.1.6, 4.1.1.1 | 1589_._15_._peg_._797 or (1589_._15_._peg_._3096 and 1589_._15_._peg_._3097) | -
rxn02342_c: 2-(alpha-Hydroxyethyl)thiamine diphosphate:lipoamide | Lipoamide + 2-Hydroxyethyl-ThPP <=> TPP + S-Acetyldihydrolipoamide | cytosol | 1.2.4.1 | 1589_._15_._peg_._3096 and 1589_._15_._peg_._3097 | -
rxn01871_c: acetyl-CoA:enzyme N6-(dihydrolipoyl)lysine S-acetyltransferase | Acetyl-CoA + Dihydrolipoamide <=> CoA + S-Acetyldihydrolipoamide | cytosol | 2.3.1.12 | 1589_._15_._peg_._3098 | -
rxn00747_c: D-glyceraldehyde-3-phosphate aldose-ketose-isomerase | Glyceraldehyde3-phosphate <=> Glycerone-phosphate | cytosol | 5.3.1.1 | 1589_._15_._peg_._982 | -
rxn00705_c: D-Glucose-1-phosphate:D-glucose-1-phosphate 6-phosphotransferase | 2 H+ + 2 Glucose-1-phosphate <=> D-Glucose + alpha-D-glucose-1,6-biphosphate | cytosol | 2.7.1.41 | 1589_._15_._peg_._1810 or 1589_._15_._peg_._1834 | -
rxn01171_c: D-glucose 1-epimerase | D-Glucose <=> beta-D-Glucose | cytosol | 5.1.3.3 | 1589_._15_._peg_._100 or 1589_._15_._peg_._1915 or 1589_._15_._peg_._1916 or 1589_._15_._peg_._948 | -
rxn03481_c: Arbutin 6-phosphate glucohydrolase | H2O + Arbutin-6P => Quinol + beta-D-Glucose 6-phosphate | cytosol | 3.2.1.86 | (1589_._15_._peg_._1877 or 1589_._15_._peg_._1878 or 1589_._15_._peg_._2268 or 1589_._15_._peg_._2376 or 1589_._15_._peg_._2585 or 1589_._15_._peg_._2586 or 1589_._15_._peg_._877) or (1589_._15_._peg_._1877 or 1589_._15_._peg_._1878 or 1589_._15_._peg_._2268 or 1589_._15_._peg_._2376 or 1589_._15_._peg_._2585 or 1589_._15_._peg_._2586 or 1589_._15_._peg_._877) | -
rxn01106_c: 2-Phospho-D-glycerate 2,3-phosphomutase | 2-Phospho-D-glycerate <=> 3-Phosphoglycerate | cytosol | 5.4.2.1, 5.4.2.11, 5.4.2.12 | 1589_._15_._peg_._1119 or 1589_._15_._peg_._2205 or 1589_._15_._peg_._2217 | -
rxn00543_c: Ethanol:NAD+ oxidoreductase | NAD + Ethanol <=> NADH + H+ + Acetaldehyde | cytosol | 1.1.1.1, 1.1.1.71 | (1589_._15_._peg_._1 or 1589_._15_._peg_._1406 or 1589_._15_._peg_._176 or 1589_._15_._peg_._1761 or 1589_._15_._peg_._2 or 1589_._15_._peg_._2237 or 1589_._15_._peg_._2346) or (1589_._15_._peg_._1 or 1589_._15_._peg_._1406 or 1589_._15_._peg_._176 or 1589_._15_._peg_._1761 or 1589_._15_._peg_._2 or 1589_._15_._peg_._2237 or 1589_._15_._peg_._2346) | -
rxn00704_c: alpha-D-Glucose 1-phosphate 1,6-phosphomutase | Glucose-1-phosphate <=> D-glucose-6-phosphate | cytosol | 5.4.2.2, 5.4.2.5 | 1589_._15_._peg_._1009 or (1589_._15_._peg_._1672 or 1589_._15_._peg_._1713) | -

Genes: 1589_._15_._peg_._1985, 1589_._15_._peg_._3096, 1589_._15_._peg_._3097, 1589_._15_._peg_._222, 1589_._15_._peg_._3343, 1589_._15_._peg_._1877, 1589_._15_._peg_._1878, 1589_._15_._peg_._2268, 1589_._15_._peg_._2376, 1589_._15_._peg_._2585, 1589_._15_._peg_._2586, 1589_._15_._peg_._877, 1589_._15_._peg_._984, 1589_._15_._peg_._2843, 1589_._15_._peg_._1230, 1589_._15_._peg_._1376, 1589_._15_._peg_._2902, 1589_._15_._peg_._559, 1589_._15_._peg_._708, 1589_._15_._peg_._982, 1589_._15_._peg_._3098, 1589_._15_._peg_._263, 1589_._15_._peg_._1810, 1589_._15_._peg_._1834, 1589_._15_._peg_._983, 1589_._15_._peg_._1119, 1589_._15_._peg_._2205, 1589_._15_._peg_._2217, 1589_._15_._peg_._1, 1589_._15_._peg_._1406, 1589_._15_._peg_._176, 1589_._15_._peg_._1761, 1589_._15_._peg_._2, 1589_._15_._peg_._2237, 1589_._15_._peg_._2346, 1589_._15_._peg_._797, 1589_._15_._peg_._981, 1589_._15_._peg_._1009, 1589_._15_._peg_._1672, 1589_._15_._peg_._1713, 1589_._15_._peg_._100, 1589_._15_._peg_._1915, 1589_._15_._peg_._1916, 1589_._15_._peg_._948